One subsystem of reduced_model_S23 (LewisLabUCSD/iCHO3K), a genome-scale metabolic model of an organism or community that the file does not name: 6 reactions and 97 genes.

reaction | equation | compartment | EC | gene rule | PMID
ATP maintenance | atp c10h12n5o13p3 + h2o => H+ + phosphate + adp c10h12n5o10p2 | cytosol | 3.6.1.15, 3.6.1.3, 3.6.1.5 | Entpd8 or Entpd1 or Entpd3 or Ntpcr | -
Dna-Directed DNA Polymerase | 1.372 atp c10h12n5o13p3 + 0.2935 datp c10h12n5o12p3 + 0.2065 dctp c9h12n3o13p3 + 0.2065 dgtp c10h12n5o13p3 + 0.2935 dttp c10h13n2o14p3 + 1.372 h2o => DNA + 1.372 H+ + 1.372 adp c10h12n5o10p2 + 1.372 phosphate + diphosphate | nucleus | - | Rev3l and Pola2 and Polq and Pold1 and Polb and Pold3 and Pole2 and Poli and Pola1 and Pold2 and Rfc5 and Tent4a and LOC103163165 and Polk and Polm and Poln and Polg and Pole3 and Poll and Polh and Pold4 and Pole and Polg2 and Mybbp1a | -
biomass function of CHO non-producing cell line | 29.8303 atp c10h12n5o13p3 [cytosol] + 29.8303 h2o [cytosol] + 0.0954 DNA [nucleus] + 0.025686 glycogen, structure 2 (glycogenin-1,6-{7[1,4-glc], 4[1,4-glc]}) [cytosol] + 4.8676 Biomass Protein [cytosol] + rna (biomass) [cytosol] + 0.195325 Biomass Lipids [cytosol] => 29.8303 H+ [cytosol] + 29.8303 phosphate [cytosol] + 29.8303 adp c10h12n5o10p2 [cytosol] | several | - | - | -
Lipid synthesis | 0.0146 1-alkyl 2-acylglycerol 3-phosphocholine [cytosol] + 0.167875 chsterol c [cytosol] + 0.010113 cardiolipin [cytosol] + 0.00685 Diacylglycerol [cytosol] + 0.0011 lysophosphatidylethanolamine [cytosol] + 0.0234 phosphatidate(2-) [cytosol] + 0.01535 1-phosphatidyl-1d-myo-inositol(1-) [cytosol] + 0.321388 phosphatidylcholine [cytosol] + 0.151313 phosphatidylethanolamine [cytosol] + 0.0186 phosphatidylglycerol(1-) [extracellular space] + 0.041225 phosphatidylserine [cytosol] + 0.214088 sphingomyelin betaine [cytosol] + 0.0141 triglyceride [cytosol] => Biomass Lipids [cytosol] | several | - | - | -
Protein synthesis | 0.0625 l-argininium(1+) + 0.0511 l-aspartate(1-) + 1.306 atp c10h12n5o13p3 + 0.0511 l-asparagine + 2.306 h2o + 0.0645 l-glutamine + 0.0645 l-glutamate(1-) + 0.0771 l-alanine + 0.0543625 l-proline + 0.01845 l-methionine + 0.0182375 l-histidine + 0.0656 l-serine + 0.088025 glycine + 0.050425 l-threonine + 0.0202 l-cysteine + 0.038 l-isoleucine + 0.083 l-leucine + 0.0716 l-lysinium(1+) + 0.0337 l-phenylalanine + 0.0083 l-tryptophan + 0.0275125 l-tyrosine + 0.0518 l-valine + 2 gtp c10h12n5o14p3 => amp c10h12n5o7p + 3.306 H+ + diphosphate + 2.306 phosphate + 0.306 adp c10h12n5o10p2 + Biomass Protein + 2 gdp c10h12n5o11p2 | cytosol | - | (Eif4g1 or Eif4g2 or Eif4g3) and Eif4e and Eif4ebp1 and Eif4ebp2 and Eif4ebp3 and Eif4e2 and Eif4e3 and Eif4e1b and (Eif4a1 or Eif4a3 or Eif4a2) and Eif3f and Eif4h and Eif4b and Eif3a and Eif3b and Eif3e and Eif3i and Eif3h and Eif3g and Eif3m and Eif3k and Eif3l and (Eef1a1 or Eef1a2) and Eef1b2 and Eef1d and Eef1e1 and Eef1g and Eef2 | -
RNA synthesis | 0.104535 atp c10h12n5o13p3 + 0.102935 gtp c10h12n5o14p3 + 0.097355 ctp c9h12n3o14p3 + 0.085376 Uridine 5'-triphosphate => 0.3902 diphosphate + rna (biomass) | cytosol | - | LOC100766101 and Polr3b and Polr2b and Polr3e and Polr1a and Papola and Polr2e and Polrmt and Polr2f and Polr2c and LOC100759832 and Polr3g and Papolg and Polr1b and Polr3gl and Polr3f and Polr1e and Polr2d and Polr2k and Polr3a and Polr2h and Tent2 and Polr2g and Polr3d and Polr1c and Polr2l and Polr3c and Polr1d and Papolb and Ripor1 and Polr1h and Tut7 and Tut4 and Tut1 and Polr2a and Pnpt1 and LOC100759490 | -

Subsystem: BIOMASS